One subsystem of AGORA2 Escherichia coli 2730450, a genome-scale metabolic model of Escherichia coli 2730450, version 2.01: 18 reactions and 27 genes.

1. 5-Hydroxy-L-Tryptophan Decarboxy-Lyase, EC 4.1.1.28
   5-hydroxy-L-tryptophan + H+ => CO2 + Serotonin  (cytosol)
   Genes: WP_001385005.1 or EC2730450_RS23210

2. 5-Hydroxykynurenamine Decarboxy-Lyase, EC 4.1.1.28
   5-hydroxykynurenine + H+ => 5-Hydroxykynurenamine + CO2  (cytosol)
   Genes: WP_001385005.1 or EC2730450_RS23210

3. Acetyl Coenzyme A C-Acetyltransferase, EC 2.3.1.9
   2 Acetyl-CoA <=> Acetoacetyl-CoA + CoA  (cytosol)
   Genes: (EC2730450_RS14095 or EC2730450_RS13475 or WP_000438725.1 or WP_000531952.1 or EC2730450_RS22640) or (EC2730450_RS22640 or EC2730450_RS16720 or EC2730450_RS13475 or WP_000656030.1 or EC2730450_RS14095 or WP_000786547.1)

4. anthranilate synthase, EC 4.1.3.27
   chorismate + L-glutamine => anthranilate + L-glutamate + H+ + Pyruvate  (cytosol)
   Genes: 1116006.3.1655_2_5.peg or 1116006.3.1656_1.peg

5. anthranilate phosphoribosyltransferase, EC 2.4.2.18
   anthranilate + 5-Phospho-alpha-D-ribose 1-diphosphate => Diphosphate + N-(5-Phospho-D-ribosyl)anthranilate  (cytosol)
   Genes: 1116006.3.1655_2_5.peg

6. phosphoribosylanthranilate isomerase, EC 5.3.1.24
   N-(5-Phospho-D-ribosyl)anthranilate <=> 1-(2-Carboxyphenylamino)-1-deoxy-D-ribulose 5-phosphate  (cytosol)
   Genes: 1116006.3.1654_9_6.peg

7. indole-3-glycerol-phosphate synthase, EC 4.1.1.48
   1-(2-Carboxyphenylamino)-1-deoxy-D-ribulose 5-phosphate + H+ => C-(3-Indolyl)-glycerol 3-phosphate + CO2 + H2O  (cytosol)
   Genes: 1116006.3.1654_9_6.peg

8. tryptophan synthase (indoleglycerol phosphate), EC 4.2.1.20
   C-(3-Indolyl)-glycerol 3-phosphate + L-serine => Glyceraldehyde 3-phosphate + H2O + L-tryptophan  (cytosol)
   Genes: 1116006.3.1652_10.peg or 1116006.3.1653_11.peg

9. (1S,2R)-1-C-(indol-3-yl)glycerol 3-phosphate, EC 4.2.1.20
   C-(3-Indolyl)-glycerol 3-phosphate <=> Glyceraldehyde 3-phosphate + Indole  (cytosol)
   Genes: (EC2730450_RS08555 and EC2730450_RS08560) or EC2730450_RS03570

10. tryptophan synthase (indole), EC 4.2.1.122, 4.2.1.20
   Indole + L-serine => H2O + L-tryptophan  (cytosol)
   Genes: (EC2730450_RS08555 and EC2730450_RS08560) or EC2730450_RS03570

11. L-Tryptophan Decarboxy-Lyase, EC 4.1.1.28
   H+ + L-tryptophan => CO2 + Tryptamine  (cytosol)
   Genes: EC2730450_RS23210 or WP_001385005.1

12. Tryptophan 2-monooxygenase, EC 1.13.12.3
   O2 + L-tryptophan => CO2 + H2O + Indole-3-acetamide  (cytosol)

13. Tryptophanase (L-tryptophan) irreversible
   H2O + L-tryptophan => Indole + Ammonium + Pyruvate  (cytosol)

14. anthranilate synthase 2, EC 4.1.3.27
   chorismate + Ammonium => anthranilate + H2O + H+ + Pyruvate  (cytosol)
   Genes: (EC2730450_RS08575 and EC2730450_RS08570) or (EC2730450_RS03400 or WP_001393782.1)

15. 5-(2-Formylethyl)-4,6-dihydroxypicolinate: NADP+ Oxidoreductase
   5-(beta-Formylethyl)-4,6-dihydroxypicolinate + H2O + NADP+ <=> 5-(beta-Carboxyethyl)-4,6-dihydroxypicolinate + 2 H+ + NADPH  (cytosol)
   Genes: WP_000799956.1 or EC2730450_RS20130

16. 5-(2-Formylethyl)-4,6-dihydroxypicolinate: NAD+ Oxidoreductase
   5-(beta-Formylethyl)-4,6-dihydroxypicolinate + H2O + NAD+ <=> 5-(beta-Carboxyethyl)-4,6-dihydroxypicolinate + 2 H+ + NADH  (cytosol)
   Genes: WP_000799956.1 or EC2730450_RS20130

17. Catalase, EC 1.11.1.6
   2 3-hydroxyanthranilate + 4 O2 => Cinnavalininate + 2 Hydrogen peroxide + 4 H+ + 2 superoxide  (cytosol)
   Genes: EC2730450_RS11025 or EC2730450_RS23135

18. Picolinic Acid Decarboxylase, EC 4.1.1.45
   cis,cis-2-amino-3-(3-oxoprop-1-enyl)but-2-enedioate + H+ => 2-aminomuconate 6-semialdehyde(1-) + CO2  (cytosol)
   Genes: WP_001265681.1

Subsystem: Tryptophan metabolism